# De Novo Triacylglycerol Biosynthesis TG(20:0/14:0/22:5(7Z,10Z,13Z,16Z,19Z)) (SMP0152569)

Organism: Bos taurus
Category: Metabolite Pathway / Metabolic
Propagated by homology from SMP0018884

## Description
A triglyceride (TG, triacylglycerol, TAG, or triacylglyceride) is an ester derived from glycerol and three fatty acids. Triglycerides are the main constituents of body fat in humans and other animals, as well as vegetable fat. They are also present in the blood to enable the bidirectional transference of adipose fat and blood glucose from the liver, and are a major component of human skin oils. (Wikipedia) De novo biosynthesis of triglycerides is also known as the phosphatidic acid pathway, and it is mainly associated with the liver and adipose tissue. All membrane-localized enzymes are coloured dark green in the image. First, dihydroxyacetone phosphate (or glycerone phosphate) from glycolysis is used by the cytosolic enzyme glycerol-3-phosphate dehydrogenase [NAD(+)] to synthesize sn-glycerol 3-phosphate. Second, the mitochondrial outer membrane enzyme glycerol-3-phosphate acyltransferase esterifies an acyl-group to the sn-1 position of sn-glycerol 3-phosphate to form 1-acyl-sn-glycerol 3-phosphate (lysophosphatidic acid or LPA). The next three steps are localized to the endoplasmic reticulum membrane. The enzyme 1-acyl-sn-glycerol-3-phosphate acyltransferase converts LPA into phosphatidic acid (1,2-diacyl-sn-glycerol 3-phosphate) by esterifying an acyl-group to the sn-2 position of the glycerol backbone. Next, magnesium-dependent phosphatidate phosphatase catalyzes the conversion of phosphatidic acid into diacylglycerol. Last, the enzyme diacylglycerol O-acyltransferase synthesizes triacylglycerol from diacylglycerol and a fatty acyl-CoA.

## Reactions among these elements
1. Dihydroxyacetone phosphate + NADH => Glycerol 3-phosphate + NAD; catalyst: Glycerol-3-phosphate dehydrogenase [NAD(+)], cytoplasmic (GPD1)
2. Eicosanoyl-CoA + Glycerol 3-phosphate => Coenzyme A + LysoPA(20:0/0:0); catalyst: Glycerol-3-phosphate acyltransferase (GNPAT)
3. LysoPA(20:0/0:0) + Tetradecanoyl-CoA  => Coenzyme A + PA(20:0/14:0); catalyst: 1-Acyl-sn-glycerol-3-phosphate acyltransferase (AGPAT1)
4. PA(20:0/14:0) + Water => DG(20:0/14:0/0:0) + Phosphate; catalyst: Phosphatidate phosphatase
5. DG(20:0/14:0/0:0) + Clupanodonoyl-CoA => TG(20:0/14:0/22:5(7Z,10Z,13Z,16Z,19Z)) + Coenzyme A; catalyst: Diacylglycerol O-acyltransferase

## Proteins
Glycerol-3-phosphate dehydrogenase [NAD(+)], cytoplasmic (GPD1, Q5EA88)

## Metabolites
Clupanodonoyl-CoA; Coenzyme A; DG(20:0/14:0/0:0); Dihydroxyacetone phosphate; Eicosanoyl-CoA; Glycerol 3-phosphate; Hydrogen Ion; LysoPA(20:0/0:0); NAD; NADH; PA(20:0/14:0); Phosphate; Tetradecanoyl-CoA ; TG(20:0/14:0/22:5(7Z,10Z,13Z,16Z,19Z)); Water

## References
PMID 16305752, PMID 16276094, PMID 11860120, PMID 19393038, PMID 11827942, PMID 12077321